E. coli iJR904 (bioasp/meneco-pp): Citric Acid Cycle
Organism: an organism or community that the file does not name
13 reactions.
The model file names no subsystems; reactions are grouped by the subsystem or pathway that their identifiers have in BiGG, VMH, KEGG or MetaCyc, so a group may be only a fragment of its pathway.

1. Fumarate reductase, EC 1.3.99.1
   2-Demethylmenaquinol 8 + Fumarate -> Succinate + 2-Demethylmenaquinone 8  (cytosol)

2. Succinyl-CoA synthetase (ADP-forming), EC 6.2.1.5
   ATP C10H12N5O13P3 + CoA + Succinate <-> ADP C10H12N5O10P2 + Succinyl-CoA + Phosphate  (cytosol)

3. Fumarase, EC 4.2.1.2
   Fumarate + H2O <-> mal-L  (cytosol)

4. Malate dehydrogenase, EC 1.1.1.299, 1.1.1.37
   mal-L + NAD+ <-> H+ + Oxaloacetate + NADH  (cytosol)

5. Citrate synthase, EC 2.3.3.1, 2.3.3.16, 2.3.3.3
   Acetyl-CoA + H2O + Oxaloacetate -> H+ + Citrate + CoA  (cytosol)

6. Aconitase (half-reaction A, Citrate hydro-lyase), EC 4.2.1.3
   Citrate <-> H2O + acon-C  (cytosol)

7. Aconitase (half-reaction B, Isocitrate hydro-lyase), EC 4.2.1.3
   acon-C + H2O <-> Isocitrate  (cytosol)

8. Isocitrate dehydrogenase (NADP), EC 1.1.1.42
   Isocitrate + NADP+ <-> CO2 + 2-Oxoglutarate + NADPH  (cytosol)

9. 2-Oxogluterate dehydrogenase, EC 1.2.1.52, 1.2.4.2, 1.8.1.4
   2-Oxoglutarate + CoA + NAD+ -> CO2 + Succinyl-CoA + NADH  (cytosol)

10. Citrate lyase, EC 4.1.3.6
   Citrate -> Acetate + Oxaloacetate  (cytosol)

11. Malate dehydrogenase (ubiquinone 8 as acceptor)
   mal-L + Ubiquinone-8 -> Ubiquinol-8 + Oxaloacetate  (cytosol)

12. Malate dehydrogenase (menaquinone 8 as acceptor)
   mal-L + Menaquinone 8 -> Menaquinol 8 + Oxaloacetate  (cytosol)

13. Fumarate reductase
   Fumarate + Menaquinol 8 -> Succinate + Menaquinone 8  (cytosol)